One subsystem of m2GEM (ssbio/Alveolar-Macrophage), a genome-scale metabolic model of Homo sapiens: 14 reactions and 30 genes.

reaction | equation | compartment | EC | gene rule | PMID
MAR07436 | [protein]-L-serine + UDP-N-acetyl-D-galactosamine -> H+ + Tn-antigen + UDP | Golgi apparatus | 2.4.1.41 | GALNT16 or GALNT7 or GALNT18 or GALNT3 or GALNT12 or GALNT8 or GALNT15 or GALNT5 or GALNT6 or GALNT1 or GALNT2 or GALNT13 or GALNT14 or GALNT10 or GALNTL6 or GALNT11 or GALNT9 or GALNT17 | -
MAR07174 | Tn-antigen + UDP-N-acetylglucosamine -> core 3 + H+ + UDP | Golgi apparatus | 2.4.1.147 | B3GNT6 | -
MAR07175 | core 3 + UDP-N-acetylglucosamine -> core 4 + H+ + UDP | Golgi apparatus | 2.4.1.148 | GCNT3 or B3GNT6 | -
MAR07180 | Tn-antigen + UDP-N-acetylglucosamine -> G00031 + H+ + UDP | Golgi apparatus | 2.4.1.102 | GCNT3 or GCNT4 or GCNT1 | -
MAR07181 | G00031 + UDP-galactose -> G00032 + H+ + UDP | Golgi apparatus | 2.4.1.- | B4GALT5 | -
MAR07183 | CMP-N-acetylneuraminate + Tn-antigen -> CMP + H+ + sialyl-Tn antigen | Golgi apparatus | 2.4.99.3 | ST6GALNAC1 | -
MAR07438 | Tn-antigen + UDP-galactose -> H+ + T-antigen + UDP | Golgi apparatus | 2.4.1.122 | C1GALT1 or C1GALT1C1 | -
MAR07171 | CMP-N-acetylneuraminate + T-antigen -> CMP + H+ + sialyl-T antigen | Golgi apparatus | 2.4.99.4 | ST3GAL1 or ST3GAL4 or ST3GAL2 | -
MAR07172 | CMP-N-acetylneuraminate + sialyl-T antigen -> CMP + disialyl-T antigen + H+ | Golgi apparatus | 2.4.99.3 | ST6GALNAC1 | -
MAR07440 | T-antigen + UDP-N-acetylglucosamine -> core 2 + H+ + UDP | Golgi apparatus | 2.4.1.102 | GCNT3 or GCNT4 or GCNT1 | -
MAR08255 | core 2 + UDP-N-acetylglucosamine -> glcnac-alpha-1,4-core 2 + H+ + UDP | Golgi apparatus | 2.4.1.- | A4GNT | -
MAR08254 | T-antigen + UDP-N-acetylglucosamine -> glcnac-alpha-1,4-core 1 + H+ + UDP | Golgi apparatus | 2.4.1.- | A4GNT | -
MAR08257 | Tn-antigen + UDP-N-acetylglucosamine -> core 6 + H+ + UDP | Golgi apparatus | - | GCNT1 | -
Galnac Transferase, Golgi Apparatus | UDP-N-acetyl-D-galactosamine + Protein-Linked Serine Or Threonine Residue (O-Glycosylation Site) -> H+ + Tn-antigen + UDP | Golgi apparatus | 2.4.1.41 | GALNT7 or GALNT3 or GALNT12 or GALNT8 or GALNT15 or GALNT5 or GALNT6 or GALNT1 or GALNT2 or GALNT13 or GALNT14 or GALNT10 or GALNT11 or GALNT9 | 10767557, 12417297, 12507512, 12634319, 15147861, 9765313

Subsystem: O-glycan metabolism